Starch and sucrose metabolism in uncultured Faecalibacterium sp.
Subsystem of 259315.0 (lanl/friendlyNets), a genome-scale metabolic model of uncultured Faecalibacterium sp.. It holds 8 reactions and 10 genes.
The model file names no subsystems; reactions are grouped by the subsystem or pathway that their identifiers have in BiGG, VMH, KEGG or MetaCyc, so a group may be only a fragment of its pathway.

1. maltose glucohydrolase, EC 3.2.1.20
   H2O + Maltose → 2 D-Glucose  (cytosol)
   Genes: SCH11760.1 or SCH62179.1

2. Amylomaltase (maltotetraose), EC 2.4.1.25, 2.4.1.8, 3.2.1.20
   Maltose + Maltotetraose ⇌ D-Glucose + Maltopentaose  (cytosol)
   Genes: SCH10692.1 or SCH47311.1

3. Maltose:phosphate 1-beta-D-glucosyltransferase, EC 2.4.1.8
   Phosphate + Maltose ⇌ beta-D-Glucose 1-phosphate + D-Glucose  (cytosol)
   Genes: SCH88842.1 or SCH26761.1

4. Amylomaltase (maltopentaose), EC 2.4.1.25, 2.4.1.8, 3.2.1.20
   Maltose + Maltopentaose ⇌ Maltohexaose + D-Glucose  (cytosol)
   Genes: SCH10692.1 or SCH47311.1

5. alpha,alpha-Trehalose-6-phosphate phosphoglucohydrolase, EC 3.2.1.122, 3.2.1.93
   Trehalose 6-phosphate + H2O ⇌ D-glucose-6-phosphate + D-Glucose  (cytosol)
   Genes: SCH61764.1

6. Amylomaltase (maltotriose), EC 2.4.1.25, 2.4.1.8, 3.2.1.20
   Amylotriose + Maltose ⇌ D-Glucose + Maltotetraose  (cytosol)
   Genes: SCH10692.1 or SCH47311.1

7. cellobiose:phosphate alpha-D-glucosyltransferase, EC 2.4.1.20
   CELB + Phosphate ⇌ D-Glucose + Glucose-1-phosphate  (cytosol)
   Genes: SCH59119.1

8. ATP:alpha-D-glucose-1-phosphate adenylyltransferase, EC 2.7.7.27
   ATP + Glucose-1-phosphate → ADPglucose + PPi  (cytosol)
   Genes: SCH55473.1 and SCH55437.1

Genes: SCH11760.1, SCH62179.1, SCH10692.1, SCH47311.1, SCH55473.1, SCH55437.1, SCH88842.1, SCH26761.1, SCH61764.1, SCH59119.1